AGORA2 Salmonella enterica subsp enterica serovar Enteritidis str 648902 6 8: Pentose and glucuronate interconversions
Organism: Salmonella enterica subsp enterica serovar Enteritidis str 648902 6 8
31 reactions and 56 genes.

- 2-Dehydro-3-deoxy-L-pentonate <-> glycolaldehyde + Pyruvate in the cytosol. 2-dehydro-3-deoxy-D-pentonate aldolase, encoded by WP_001198739.1.
- 2-Dehydro-3-deoxy-D-fuconate <-> (R)-lactaldehyde + Pyruvate in the cytosol. 2-Dehydro-3-deoxy-D-fuconate glycolaldehyde, encoded by WP_001198739.1.
- proton + (R)-lactaldehyde + Nicotinamide adenine dinucleotide - reduced <-> (R)-propane-1,2-diol + Nicotinamide adenine dinucleotide in the cytosol. lacaldehyde reductase (R-propane-1,2-diol forming) (EC 1.1.1.77), encoded by WP_000013564.1 or SEEE0268_RS37290 or WP_000009264.1.
- proton + (R)-lactaldehyde + Nicotinamide adenine dinucleotide phosphate - reduced <-> (R)-propane-1,2-diol + Nicotinamide adenine dinucleotide phosphate in the cytosol. Lacaldehyde reductase (R-propane-1,2-diol forming), NADPH (EC 1.1.1.21), encoded by SEEE0268_RS29820.
- D-ribulose 5-phosphate(2-) <-> D-Arabinose 5-phosphate in the cytosol. arabinose-5-phosphate isomerase (EC 5.3.1.13), encoded by SEEE0268_RS35615 or SEEE0268_RS37065.
- D-Arabinose + ATP <-> ADP + D-Arabinose 5-phosphate + proton in the cytosol. ATP:D-arabinose 5-phosphotransferase, encoded by SEEE0268_RS24670.
- D-Altronate -> 2-Dehydro-3-deoxy-D-gluconate + Water in the cytosol. altronate hydrolase (EC 4.2.1.7), encoded by SEEE0268_RS31680.
- 2-Dehydro-3-deoxy-D-gluconate + ATP -> 2-Dehydro-3-deoxy-D-gluconate 6-phosphate + ADP + proton in the cytosol. 2-dehydro-3-deoxygluconokinase (EC 2.7.1.178, 2.7.1.45), encoded by SEEE0268_RS41695.
- 2-Dehydro-3-deoxy-D-gluconate + Nicotinamide adenine dinucleotide <-> 2,5-Diketo-3-deoxy-D-gluconate + proton + Nicotinamide adenine dinucleotide - reduced in the cytosol. 2-deoxy-D-gluconate 3-dehydrogenase, encoded by SEEE0268_RS37070 or WP_000602485.1.
- L-arabinose <-> L-Ribulose in the cytosol. L-arabinose isomerase (EC 5.3.1.4), encoded by (WP_000151703.1 or SEEE0268_RS34655) or (SEEE0268_RS38955 or WP_001170622.1 or SEEE0268_RS26235 or SEEE0268_RS26340 or SEEE0268_RS33805).
- 2-Deoxy-D-gluconate + Nicotinamide adenine dinucleotide <-> 3-Dehydro-2-deoxy-D-gluconate + proton + Nicotinamide adenine dinucleotide - reduced in the cytosol. 2-deoxy-D-gluconate 3-dehydrogenase, encoded by SEEE0268_RS37070 or WP_000602485.1.
- D-ribose <-> D-ribulose in the cytosol. D ribose aldose ketose isomerase, encoded by SEEE0268_RS40295.
- L-Galactono-1,4-lactone + O2 <-> L-ascorbate + Hydrogen peroxide + proton in the cytosol. L-Galactono-1,4-lactone:oxygen 3-oxidoreductase, encoded by WP_000853982.1.
- D-gluconate + Nicotinamide adenine dinucleotide <-> 5-Dehydro-D-gluconate + proton + Nicotinamide adenine dinucleotide - reduced in the cytosol. D-Gluconate:NAD+ 5-oxidoreductase, encoded by WP_000998685.1 or WP_000125686.1.
- gamma-D-Galactonolactone + Water <-> D-Galactonate + proton in the cytosol. D-Galactono-1,4-lactone hydroxyacylhydrolase, encoded by WP_000560527.1.
- ATP + D-Galacturonate <-> ADP + D-Galacturonate 1-phosphate in the cytosol. ATP:D-galacturonate 1-phosphotransferase, encoded by WP_000132082.1.
- D-glucuronate <-> D-Fructuronate in the cytosol. glucuronate isomerase (D-glucuronate) (EC 5.3.1.12), encoded by WP_000190182.1 or SEEE0268_RS36470.
- D-Mannonate + Nicotinamide adenine dinucleotide <-> D-Fructuronate + proton + Nicotinamide adenine dinucleotide - reduced in the cytosol. Mannonate oxidoreductase (EC 1.1.1.57), encoded by (SEEE0268_RS39155 or SEEE0268_RS36735 or WP_001181268.1 or SEEE0268_RS36475) or (WP_000379526.1 or WP_000437138.1).
- D-Galacturonate <-> D-Tagaturonate in the cytosol. glucuronate isomerase (D-galacturonate) (EC 5.3.1.12), encoded by WP_000190182.1 or SEEE0268_RS36470.
- 3-keto-L-gulonate-6-phosphate + proton -> Carbon dioxide + L-Xylulose 5-phosphate in the cytosol. 3-keto-L-gulonate 6-phosphate decarboxylase (EC 4.1.1.85), encoded by SEEE0268_RS45610.
- L-Ribulose 5-phosphate <-> L-Xylulose 5-phosphate in the cytosol. L-ribulose-5-phosphate 3-epimerase (EC 5.1.3.22, 5.-.-.-), encoded by 984225.3.1969_38.peg or 984225.3.3841_38.peg or 984225.3.4554_37.peg.
- D-Mannonate -> 2-Dehydro-3-deoxy-D-gluconate + Water in the cytosol. D-mannonate hydrolyase (EC 4.2.1.8), encoded by SEEE0268_RS36480 or WP_000815479.1.
- ATP + D-ribulose 5-phosphate(2-) <-> ADP + proton + D-Ribulose 1,5-bisphosphate in the cytosol. ATP:D-ribulose-5-phosphate 1-phosphotransferase (EC 2.7.1.19), encoded by WP_001274690.1 or SEEE0268_RS44740.
- L-Ribulose 5-phosphate <-> D-xylulose 5-phosphate(2-) in the cytosol. L-ribulose-phosphate 4-epimerase (EC 5.1.3.4), encoded by WP_001170769.1 or SEEE0268_RS34650 or WP_000888705.1 or WP_000893174.1.
- ATP + L-xylulose <-> ADP + proton + L-Xylulose 1-phosphate in the cytosol. Rhamnulokinase (EC 2.7.1.5), encoded by SEEE0268_RS33925 or WP_000143967.1.
- Undecaprenyl phosphate + UDP-D-galactose(2-) <-> alpha-D-Galactosyl-diphosphoundecaprenol + UMP in the cytosol. UDP galactose:undecaprenyl-phosphate galactose phosphotransferase, encoded by SEEE0268_RS26225 or WP_000368707.1.
- UDPglucose <-> Water + UDP-4-dehydro-6-deoxy-D-glucose in the cytosol. UDP-glucose 4,6-hydro-lyase (UDP-4-dehydro-6-deoxy-D-glucose-forming), encoded by WP_000815479.1 or SEEE0268_RS36480.
- Water + 2 Nicotinamide adenine dinucleotide + UDPglucose <-> 3 proton + 2 Nicotinamide adenine dinucleotide - reduced + UDP-D-glucuronate in the cytosol. UDPglucoseNAD+ oxidoreductase (EC 1.1.1.22), encoded by SEEE0268_RS26215 or WP_000704825.1.
- aldehydo-D-xylose <-> D-xylulose in the cytosol. xylose isomerase (EC 5.3.1.5), encoded by (SEEE0268_RS41435 or WP_001149563.1) or (SEEE0268_RS46400 or WP_000790036.1).
- 3-dehydro-L-gulonate + Nicotinamide adenine dinucleotide phosphate <-> (4R,5S)-4,5,6-trihydroxy-2,3-dioxohexanoate + proton + Nicotinamide adenine dinucleotide phosphate - reduced in the cytosol. 3-Dehydro-L-gulonate:NAD+ 2-oxidoreductase (EC 1.1.1.130), encoded by SEEE0268_RS41400 or SEEE0268_RS41400.
- (4R,5S)-4,5,6-trihydroxy-2,3-dioxohexanoate + proton + Nicotinamide adenine dinucleotide - reduced -> 3-dehydro-L-gulonate + Nicotinamide adenine dinucleotide in the cytosol. 2,3 dioxo-L-gulonate reductase (EC 1.1.1.-), encoded by SEEE0268_RS41400 or SEEE0268_RS41400.